One subsystem of GCA_000011065.1 (dienerlab/2026_strain_course), a genome-scale metabolic model of an organism or community that the file does not name: 14 reactions and 11 genes.

1. (S)-malate:NAD+ oxidoreductase, EC 1.1.1.37
   NAD + L-Malate <-> H+ + NADH + Oxaloacetate  (cytosol)
   Genes: AE015928_1_4014

2. (S)-Malate:CoA ligase (ADP-forming), EC 6.2.1.9
   ATP + CoA + L-Malate -> ADP + Phosphate + Malyl-CoA  (cytosol)
   Genes: AE015928_1_808 and AE015928_1_809

3. D-Glycerate:NAD+ 2-oxidoreductase, EC 1.1.1.81
   NAD + Glycerate <-> H+ + NADH + Hydroxypyruvate  (cytosol)
   Genes: AE015928_1_1241

4. D-Glycerate:NADP+ 2-oxidoreductase, EC 1.1.1.81
   NADP + Glycerate <-> H+ + NADPH + Hydroxypyruvate  (cytosol)
   Genes: AE015928_1_1241

5. 3-phospho-D-glycerate 1,2-phosphomutase, EC 5.4.2.11
   H+ + 1,3-Bisphospho-D-glycerate -> DPG  (cytosol)
   Genes: AE015928_1_1138 or AE015928_1_1702

6. 2,3-bisphospho-D-glycerate 2-phosphohydrolase, EC 5.4.2.11
   H2O + DPG -> 2 H+ + Phosphate + 3-Phosphoglycerate  (cytosol)
   Genes: AE015928_1_1138 or AE015928_1_1702

7. 2-Phospho-D-glycerate 2,3-phosphomutase, EC 5.4.2.12
   2-Phospho-D-glycerate <-> 3-Phosphoglycerate  (cytosol)
   Genes: AE015928_1_1138 or AE015928_1_1702 or AE015928_1_2461 or AE015928_1_3506

8. 3-(3,5-Diiodo-4-hydroxyphenyl)lactate:NAD+ oxidoreductase, EC 1.1.1.37
   NAD + 3-(3,5-Diiodo-4-hydroxyphenyl)lactate <-> H+ + NADH + 3,5-Diiodo-4-hydroxyphenylpyruvate  (cytosol)
   Genes: AE015928_1_4014

9. 3-Phospho-D-erythronate hydro-lyase, EC 4.2.1.11
   3-Phospho-D-erythronate <-> H2O + Phosphoenol-4-deoxy-3-tetrulosonate  (cytosol)
   Genes: AE015928_1_4688

10. ATP:(R)-glycerate 2-phosphotransferase, EC 2.7.1.165
   ATP + Glycerate -> H+ + ADP + 2-Phospho-D-glycerate  (cytosol)
   Genes: AE015928_1_1474

11. 2-phospho-D-glycerate hydro-lyase (phosphoenolpyruvate-forming), EC 4.2.1.11
   2-Phospho-D-glycerate <-> H2O + Phosphoenolpyruvate  (cytosol)
   Genes: AE015928_1_4688

12. 5,10-Methylenetetrahydrofolate:glycine hydroxymethyltransferase, EC 2.1.2.1
   H2O + Glycine + 5-10-Methylenetetrahydrofolate <-> L-Serine + Tetrahydrofolate  (cytosol)
   Genes: AE015928_1_757

13. 5,10-methylenetetrahydromethanopterin:glycine hydroxymethyltransferase, EC 2.1.2.1
   L-Serine + H4MPT -> H2O + Glycine + 5,10-Methylenetetrahydromethanopterin  (cytosol)
   Genes: AE015928_1_757 Closed in the default model.

14. formaldehyde thf binding
   Formaldehyde + Tetrahydrofolate -> H2O + 5-10-Methylenetetrahydrofolate  (cytosol)

Subsystem: formaldehyde assimilation I (serine pathway)